ModelinRefCondition_pap (SystemsBioinformatics/cbmpy): Glycerophospholipid metabolism
Organism: an organism or community that the file does not name
24 reactions.
The model file names no subsystems; reactions are grouped by the subsystem or pathway that their identifiers have in BiGG, VMH, KEGG or MetaCyc, so a group may be only a fragment of its pathway.

- cis-hexadec-9-enoyl-[acyl-carrier protein] (n-C16_1) + Glycerol 3-phosphate → acyl carrier protein + 1-hexadec-9-enoyl-sn-glycerol 3-phosphate in the cytosol. glycerol-3-phosphate acyltransferase (C16_1) (EC 2.3.1.15), no gene assigned.
- cis-hexadec-9-enoyl-[acyl-carrier protein] (n-C16_1) + 1-hexadec-9-enoyl-sn-glycerol 3-phosphate → acyl carrier protein + 1,2-dihexadec-9-enoyl-sn-glycerol 3-phosphate in the cytosol. 1-hexadec-7-enoyl-sn-glycerol 3-phosphate O-acyltransferase (n-C16_1) (EC 2.3.1.51), no gene assigned.
- H2O + 1,2-dihexadec-9-enoyl-sn-glycerol 3-phosphate → Phosphate + 1,2-Diacyl-sn-glycerol (dihexadec-9-enoyl, n-C16_1) in the cytosol. Phosphatidate phosphatase (n-C16_1), no gene assigned.
- H+ + 1,2-dihexadec-9-enoyl-sn-glycerol 3-phosphate + CTP → Diphosphate + CDP-1,2-dihexadec-9-enoylglycerol in the cytosol. CDP-diacylglycerol synthetase (n-C16_1) (EC 2.7.7.41), no gene assigned.
- CDP-1,2-dihexadec-9-enoylglycerol + Glycerol 3-phosphate → H+ + CMP + Phosphatidylglycerophosphate (dihexadec-9-enoyl, n-C16_1) in the cytosol. Phosphatidylglycerol synthase (n-C16_1) (EC 2.7.8.5), no gene assigned.
- H2O + Phosphatidylglycerophosphate (dihexadec-9-enoyl, n-C16_1) → Phosphate + Phosphatidylglycerol (dihexadec-9-enoyl, n-C16_1) in the cytosol. phosphatidylglycerol phosphate phosphatase (n-C16_1) (EC 3.1.3.27), no gene assigned.
- Palmitoyl-ACP (n-C16_0ACP) + Glycerol 3-phosphate → acyl carrier protein + 1-hexadecanoyl-sn-glycerol 3-phosphate in the cytosol. glycerol-3-phosphate acyltransferase (C16_0) (EC 2.3.1.15), no gene assigned.
- Palmitoyl-ACP (n-C16_0ACP) + 1-hexadecanoyl-sn-glycerol 3-phosphate → acyl carrier protein + 1,2-dihexadecanoyl-sn-glycerol 3-phosphate in the cytosol. 1-hexadecanoyl-sn-glycerol 3-phosphate O-acyltransferase (n-C16_0) (EC 2.3.1.51), no gene assigned.
- H+ + 1,2-dihexadecanoyl-sn-glycerol 3-phosphate + CTP → Diphosphate + CDP-1,2-dihexadecanoylglycerol in the cytosol. CDP-diacylglycerol synthetase (n-C16_0) (EC 2.7.7.41), no gene assigned.
- CDP-1,2-dihexadecanoylglycerol + Glycerol 3-phosphate → H+ + CMP + Phosphatidylglycerophosphate (dihexadecanoyl, n-C16_0) in the cytosol. Phosphatidylglycerol synthase (n-C16_0) (EC 2.7.8.5), no gene assigned.
- H2O + Phosphatidylglycerophosphate (dihexadecanoyl, n-C16_0) → Phosphate + Phosphatidylglycerol (dihexadecanoyl, n-C16_0) in the cytosol. phosphatidylglycerol phosphate phosphatase (n-C16_0) (EC 3.1.3.27), no gene assigned.
- H2O + 1,2-dihexadecanoyl-sn-glycerol 3-phosphate → Phosphate + 1,2-Diacyl-sn-glycerol (dihexadecanoyl, n-C16_0) in the cytosol. Phosphatidate phosphatase (n-C16_0) (EC 3.1.3.4), no gene assigned.
- cis-octadec-11-enoyl-[acyl-carrier protein] (n-C18_1) + Glycerol 3-phosphate → acyl carrier protein + 1-octadec-11-enoyl-sn-glycerol 3-phosphate in the cytosol. glycerol-3-phosphate acyltransferase (C18_1) (EC 2.3.1.15), no gene assigned.
- 1-octadec-11-enoyl-sn-glycerol 3-phosphate + cis-octadec-11-enoyl-[acyl-carrier protein] (n-C18_1) → acyl carrier protein + 1,2-dioctadec-11-enoyl-sn-glycerol 3-phosphate in the cytosol. 1-octadec-7-enoyl-sn-glycerol 3-phosphate O-acyltransferase (n-C18_1) (EC 2.3.1.51), no gene assigned.
- H+ + 1,2-dioctadec-11-enoyl-sn-glycerol 3-phosphate + CTP → Diphosphate + CDP-1,2-dioctadec-11-enoylglycerol in the cytosol. CDP-diacylglycerol synthetase (n-C18_1) (EC 2.7.7.41), no gene assigned.
- CDP-1,2-dioctadec-11-enoylglycerol + Glycerol 3-phosphate → H+ + CMP + Phosphatidylglycerophosphate (dioctadec-11-enoyl, n-C18_1) in the cytosol. Phosphatidylglycerol synthase (n-C18_1) (EC 2.7.8.5), no gene assigned.
- H2O + Phosphatidylglycerophosphate (dioctadec-11-enoyl, n-C18_1) → Phosphate + Phosphatidylglycerol (dioctadec-enoyl, n-C18_1) in the cytosol. phosphatidylglycerol phosphate phosphatase (n-C18_1) (EC 3.1.3.27), no gene assigned.
- H2O + 1,2-dioctadec-11-enoyl-sn-glycerol 3-phosphate → Phosphate + 1,2-Diacyl-sn-glycerol (dioctadec-11-enoyl, n-C18_1) in the cytosol. Phosphatidate phosphatase (n-C18_1), no gene assigned.
- Octadecanoyl-ACP (n-C18_0ACP) + Glycerol 3-phosphate → acyl carrier protein + 1-octadecanoyl-sn-glycerol 3-phosphate in the cytosol. glycerol-3-phosphate acyltransferase (C18_0) (EC 2.3.1.15), no gene assigned.
- 1-octadecanoyl-sn-glycerol 3-phosphate + Octadecanoyl-ACP (n-C18_0ACP) → acyl carrier protein + 1,2-dioctadecanoyl-sn-glycerol 3-phosphate in the cytosol. 1-octadecanoyl-sn-glycerol 3-phosphate O-acyltransferase (n-C18_0) (EC 2.3.1.51), no gene assigned.
- H2O + 1,2-dioctadecanoyl-sn-glycerol 3-phosphate → Phosphate + 1,2-Diacyl-sn-glycerol (dioctadecanoyl, n-C18_0) in the cytosol. Phosphatidate phosphatase (n-C18_0), no gene assigned.
- H+ + 1,2-dioctadecanoyl-sn-glycerol 3-phosphate + CTP → Diphosphate + CDP-1,2-dioctadecanoylglycerol in the cytosol. CDP-diacylglycerol synthetase (n-C18_0) (EC 2.7.7.41), no gene assigned.
- CDP-1,2-dioctadecanoylglycerol + Glycerol 3-phosphate → H+ + CMP + Phosphatidylglycerophosphate (dioctadecanoyl, n-C18_0) in the cytosol. Phosphatidylglycerol synthase (n-C18_0) (EC 2.7.8.5), no gene assigned.
- H2O + Phosphatidylglycerophosphate (dioctadecanoyl, n-C18_0) → Phosphate + Phosphatidylglycerol (dioctadecanoyl, n-C18_0) in the cytosol. phosphatidylglycerol phosphate phosphatase (n-C18_0) (EC 3.1.3.27), no gene assigned.